One carbon pool by folate in Anaerococcus octavius
Subsystem of 54007.0 (lanl/friendlyNets), a genome-scale metabolic model of Anaerococcus octavius. It holds 9 reactions and 6 genes.
The model file names no subsystems; reactions are grouped by the subsystem or pathway that their identifiers have in BiGG, VMH, KEGG or MetaCyc, so a group may be only a fragment of its pathway.

reaction | equation | compartment | EC | gene rule | PMID
5,10-methylenetetrahydrofolate:NADP+ oxidoreductase | NADP + 5-10-Methylenetetrahydrofolate <=> 5-10-Methenyltetrahydrofolate + NADPH | cytosol | 1.5.1.5 | WP_101540180.1 | -
5,10-Methenyltetrahydrofolate 5-hydrolase(decyclizing) | H2O + 5-10-Methenyltetrahydrofolate <=> H+ + 10-Formyltetrahydrofolate | cytosol | 3.5.4.9 | WP_101540180.1 | -
rxn03005 | N-Formyl-GAR + 2 H+ + Tetrahydrofolate <=> GAR + H2O + 5-10-Methenyltetrahydrofolate | cytosol | 2.1.2.2 | WP_101540428.1 | -
S-Aminomethyldihydrolipoylprotein:(6S)-tetrahydrofolate aminomethyltransferase (ammonia-forming) | H2O + 5-10-Methenyltetrahydrofolate <=> H+ + 5-Formyltetrahydrofolate | cytosol | 2.1.2.10 | WP_101540028.1 | -
5-Formyltetrahydrofolate cyclo-ligase (ADP-forming) | 5-Formyltetrahydrofolate + ATP => ADP + Phosphate + 5-10-Methenyltetrahydrofolate | cytosol | 6.3.3.2 | WP_101539848.1 | -
Formate:tetrahydrofolate ligase (ADP-forming) | ATP + Formate + Tetrahydrofolate => ADP + Phosphate + 10-Formyltetrahydrofolate | cytosol | 6.3.4.3 | WP_101540426.1 | -
5,6,7,8-Tetrahydrofolate:NADP+ oxidoreductase | NADP + Tetrahydrofolate <=> NADPH + H+ + Dihydrofolate | cytosol | 1.5.1.3 | WP_101539597.1 | -
Dihydrofolate:NADP+ oxidoreductase | Dihydrofolate + NADP <=> Folate + NADPH + H+ | cytosol | 1.5.1.3 | WP_101539597.1 | -
5-methyltetrahydrofolate:NADP+ oxidoreductase | NADPH + H+ + 5-10-Methylenetetrahydrofolate => NADP + 5-Methyltetrahydrofolate | cytosol | 1.5.1.20 | - | -